Sulfur metabolism in Mycobacterium tuberculosis CTRI-2
Subsystem of Path2Models BMID000000142585, a genome-scale metabolic model of Mycobacterium tuberculosis CTRI-2. It holds 13 reactions and 12 genes.
The model assigns no subsystems; reactions are grouped by the KEGG pathway of their KEGG reaction, so a group may be only a fragment of its pathway. Arrows are two-way because the pipeline did not curate directions.

1. O3-acetyl-L-serine:hydrogen-sulfide 2-amino-2-carboxyethyltransferase, EC 2.5.1.47, 2.5.1.49, 2.5.1.65, 4.2.99.8
   acetate + L-cysteine zwitterion <-> O-acetyl-L-serine zwitterion + hydrogen sulfide  (intracellular)
   Genes: MTCTRI2_0871 or MTCTRI2_1373 or MTCTRI2_2376 or MTCTRI2_3753
   KEGG R00897

2. acetyl-CoA:L-serine O-acetyltransferase, EC 2.3.1.30
   CoA + O-acetyl-L-serine zwitterion <-> acetyl-CoA(4-) + L-serine  (intracellular)
   Genes: MTCTRI2_2377
   KEGG R00586

3. O4-succinyl-L-homoserine:hydrogen sulfide S-(3-amino-3-carboxypropyl)transferase, EC 2.5.1.-, 2.5.1.48, 4.2.99.9
   O-succinyl-L-homoserinate(1-) + hydrogen sulfide <-> homocysteine zwitterion + succinate(2-)  (intracellular)
   Genes: MTCTRI2_0394
   KEGG R01288

4. Taurine, 2-oxoglutarate:O2 oxidoreductase (sulfite-forming), EC 1.14.11.17
   CO(2) + ammonioacetaldehyde + succinate(2-) + HSO(3)(-) <-> 2-oxoglutarate + taurine + dioxygen  (intracellular)
   Genes: MTCTRI2_3478
   KEGG R05320

5. Hydrogen-sulfide:ferredoxin oxidoreductase, EC 1.8.7.1
   8 H(+) + 3 reduced ferredoxin + HSO(3)(-) <-> 3 oxidized ferredoxin + 3 H2O + hydrogen sulfide  (intracellular)
   Genes: MTCTRI2_2434
   KEGG R00859

6. hydrogen-sulfide:NADP+ oxidoreductase, EC 1.8.1.2, 1.8.2.2
   3 H2O + 3 NADP(+) + hydrogen sulfide <-> 3 H(+) + 3 NADPH + HSO(3)(-)  (intracellular)
   Genes: MTCTRI2_2434
   KEGG R00858

7. adenosine 3',5'-bisphosphate,sulfite:oxidized-thioredoxin oxidoreductase (3'-phosphoadenosine-5'-phosphosulfate -forming), EC 1.8.4.8
   H(+) + thioredoxin disulfide + adenosine 3',5'-bisphosphate + HSO(3)(-) <-> thioredoxin + 3'-phosphoadenosine-5'-phosphosulfate  (intracellular)
   Genes: MTCTRI2_2435
   KEGG R02021

8. ATP:adenylylsulfate 3'-phosphotransferase, EC 2.7.1.25
   H(+) + 3'-phosphoadenosine-5'-phosphosulfate + ADP <-> adenosine 5'-phosphosulfate + ATP  (intracellular)
   Genes: MTCTRI2_1317 or MTCTRI2_2166
   KEGG R00509

9. ATP:sulfate adenylyltransferase, EC 2.7.7.4
   H(+) + ATP + sulfate <-> diphosphate(3-) + adenosine 5'-phosphosulfate  (intracellular)
   Genes: MTCTRI2_1316 or MTCTRI2_1317
   KEGG R00529

10. 3'-Phospho-5'-adenylyl sulfate 3'-phosphohydrolase, EC 3.1.3.7
   H2O + 3'-phosphoadenosine-5'-phosphosulfate <-> adenosine 5'-phosphosulfate + phosphate  (intracellular)
   Genes: MTCTRI2_2166 or MTCTRI2_1317
   KEGG R00508

11. ADP:sulfate adenylyltransferase, EC 2.7.7.5
   H(+) + sulfate + ADP <-> adenosine 5'-phosphosulfate + phosphate  (intracellular)
   Genes: MTCTRI2_1316 or MTCTRI2_1317
   KEGG R00530

12. Adenylylsulfate sulfohydrolase, EC 3.6.2.1
   H2O + adenosine 5'-phosphosulfate <-> 2 H(+) + AMP + sulfate  (intracellular)
   Genes: MTCTRI2_1316 or MTCTRI2_1317
   KEGG R00531

13. hydrogen-sulfide:acceptor oxidoreductase, EC 1.8.99.1
   3 H2O + hydrogen sulfide + an oxidized electron acceptor <-> 6 H(+) + AH2 + HSO(3)(-)  (intracellular)
   Genes: MTCTRI2_2434
   KEGG R00861

Genes: MTCTRI2_1316, MTCTRI2_1317, MTCTRI2_2166, MTCTRI2_0394, MTCTRI2_0871, MTCTRI2_1373, MTCTRI2_2376, MTCTRI2_3753, MTCTRI2_2377, MTCTRI2_3478, MTCTRI2_2434, MTCTRI2_2435